971.0 (lanl/friendlyNets): Pyruvate metabolism
Organism: Pseudoselenomonas ruminantium
5 reactions and 5 genes.
The model file names no subsystems; reactions are grouped by the subsystem or pathway that their identifiers have in BiGG, VMH, KEGG or MetaCyc, so a group may be only a fragment of its pathway.

reaction | equation | compartment | EC | gene rule | PMID
oxaloacetate carboxy-lyase (pyruvate-forming) | Oxaloacetate + H+ => CO2 + Pyruvate | cytosol | 1.1.1.38, 1.1.1.40, 4.1.1.112 | SFA79157.1 | -
Acetyl phosphate phosphohydrolase | Acetylphosphate + H2O => Phosphate + Acetate + H+ | cytosol | 3.6.1.7 | SFA73367.1 | -
(S)-Malate:NADP+ oxidoreductase(oxaloacetate-decarboxylating) | NADP + L-Malate => NADPH + CO2 + Pyruvate | cytosol | 1.1.1.40 | SFB01835.1 | -
Acetyl-CoA:formate C-acetyltransferase | Acetyl-CoA + Formate => CoA + Pyruvate | cytosol | 2.3.1.54 | SFA78564.1 | -
(R)-S-Lactoylglutathione methylglyoxal-lyase (isomerizing) | (R)-S-Lactoylglutathione <=> GSH + 2-Oxopropanal | cytosol | 4.4.1.5 | SFA69235.1 | -

Genes: SFA79157.1, SFA73367.1, SFB01835.1, SFA78564.1, SFA69235.1